# Sulfur cycle - Oreochromis niloticus (Nile tilapia)
KEGG pathway onl01320
Organism: Oreochromis niloticus (Nile tilapia) (Eukaryotes > Animals > Fishes > other Teleostei)
Derived from the reference map by orthology, which does not show that the pathway is active here.
Class: Pathway map

Reactions
- Sulfate => Adenylyl sulfate. ATP + Sulfate <=> Diphosphate + Adenylyl sulfate (R00529, EC 2.7.7.4). Catalysed by 3'-phosphoadenosine 5'-phosphosulfate synthase: 100695448, papss1 (100705249).
- Adenylyl sulfate => 3'-Phosphoadenylyl sulfate. ATP + Adenylyl sulfate <=> ADP + 3'-Phosphoadenylyl sulfate (R00509, EC 2.7.1.25). Catalysed by 3'-phosphoadenosine 5'-phosphosulfate synthase: 100695448, papss1.
